One subsystem of AGORA2 Salmonella enterica subsp enterica serovar Stanley str 06 0538, a genome-scale metabolic model of Salmonella enterica subsp enterica serovar Stanley str 06 0538, version 2.01: 29 reactions and 38 genes.

1. Methyltransferase, EC 2.1.1.-
   5 Methyltetrahydropteroyltri L glutamate + S-Adenosyl-L-homocysteine + H+ <=> S-Adenosyl-L-methionine + Tetrahydropteroyltri L glutamate  (cytosol)
   Genes: WP_023181395.1 or L096_RS0103430

2. S-adenosyl-L-methionine:S-adenosyl-L-methionine 3-amino-3-carboxypropyltransferase
   3 S-Adenosyl-L-methionine <=> 3 5-Methylthioadenosine + 4 H+ + Nicotianamine  (cytosol)
   Genes: L096_RS0119425

3. Adenosylhomocysteinase, EC 3.3.1.1
   S-Adenosyl-L-homocysteine + H2O <=> Adenosine + L-homocysteine  (cytosol)
   Genes: WP_001007166.1

4. Cystathionine Beta-Synthase, EC 4.2.1.22
   L-homocysteine + L-serine => L-cystathionine + H2O  (cytosol)
   Genes: 1328332.3.3915_5.peg or 1328332.3.3926_5.peg or 1328332.3.544_7.peg

5. cystathionine b-lyase, EC 4.4.1.8
   L-cystathionine + H2O => L-homocysteine + Ammonium + Pyruvate  (cytosol)
   Genes: L096_RS0115965 or WP_000130262.1

6. Methionine Synthase, EC 2.1.1.13
   5-Methyltetrahydrofolate + L-homocysteine => H+ + L-methionine + 5,6,7,8-Tetrahydrofolate  (cytosol)
   Genes: 1328332.3.580.peg

7. Methionine Adenosyltransferase, EC 2.5.1.6
   ATP + H2O + L-methionine => S-Adenosyl-L-methionine + phosphate + Diphosphate  (cytosol)
   Genes: L096_RS0116330

8. methionine g lyase, EC 4.4.1.11
   H2O + L-methionine => 2-Oxobutanoate + Methanethiol + Ammonium  (cytosol)
   Genes: L096_RS0111710

9. O-succinylhomoserine lyase (elimination), reversible, EC 4.2.99.9
   H2O + O-Succinyl-L-homoserine <=> 2-Oxobutanoate + H+ + Ammonium + Succinate  (cytosol)
   Genes: WP_000197216.1 or L096_RS0106945 or L096_RS0114255

10. O-succinylhomoserine lyase reversible, EC 4.2.99.9
   L-cysteine + O-Succinyl-L-homoserine <=> L-cystathionine + H+ + Succinate  (cytosol)
   Genes: L096_RS0106945 or WP_000197216.1 or L096_RS0114255

11. L-methionine methanethiol-lyase
   L-methionine <=> 2-Aminobut-2-enoate + Methanethiol  (cytosol)
   Genes: L096_RS0111710

12. L-methionine-S-oxide reductase, reversible, EC 1.8.4.13, 1.8.4.14
   L-Methionine Sulfoxide + Reduced thioredoxin <=> H2O + L-methionine + Oxidized thioredoxin  (cytosol)
   Genes: L096_RS0121790

13. cysteine synthase (Thiosulfate), EC 2.5.1.47
   O-Acetyl-L-serine + Reduced thioredoxin + thiosulfate(2-) <=> Acetate + L-cysteine + H+ + Sulfite + Oxidized thioredoxin  (cytosol)
   Genes: L096_RS0119425

14. Cysteine Desulfhydrase, EC 4.4.1.1
   L-cysteine + H2O => Hydrogen sulfide + Ammonium + Pyruvate  (cytosol)
   Genes: WP_000130262.1 or L096_RS0115965

15. cysteine synthase, EC 2.5.1.47
   O-Acetyl-L-serine + Hydrogen sulfide => Acetate + L-cysteine + H+  (cytosol)
   Genes: 1328332.3.3915_5.peg or 1328332.3.3926_5.peg or 1328332.3.544_7.peg

16. Cysteine Transaminase, EC 2.6.1.1, 2.6.1.3
   2-Oxoglutarate + L-cysteine <=> L-glutamate + 3-mercaptopyruvate  (cytosol)
   Genes: WP_000612080.1

17. 2-keto-4-methylthiobutyrate transamination, EC 2.6.1.5, 2.6.1.57
   2-keto-4-methylthiobutyrate + L-glutamate => 2-Oxoglutarate + L-methionine  (cytosol)
   Genes: L096_RS0105105

18. 3-Mercaptopyruvate:Cyanide Sulfurtransferase, EC 2.8.1.2
   3-mercaptopyruvate + Sulfite => Pyruvate + thiosulfate(2-)  (cytosol)
   Genes: L096_RS0120095 or WP_000090729.1

19. 3-sulfolactate bisulfite-lyase
   3-Sulfolactate <=> H+ + Pyruvate + Sulfite  (cytosol)
   Genes: WP_001237787.1 or L096_RS0109240

20. 3-Mercaptolactate:NAD+ Oxidoreductase, EC 1.1.1.27
   3-Mercaptolactate + NAD+ <=> H+ + 3-mercaptopyruvate + NADH  (cytosol)
   Genes: L096_RS0113915

21. 3-Mercaptopyruvate Sulfurtransferase, EC 2.8.1.2
   hydrogen cyanide + 3-mercaptopyruvate => H+ + Pyruvate + thiocyanate  (cytosol)
   Genes: WP_000090729.1 or L096_RS0120095

22. O-Acetyl-L-homoserine succinate-lyase (adding cysteine), EC 2.5.1.48
   O-Acetyl-L-homoserine + L-cysteine => Acetate + L-cystathionine + H+  (cytosol)
   Genes: 1328332.3.1404.peg

23. 5 methyltetrahydropteroyltriglutamate homocysteine S methyltransferase, EC 2.1.1.14
   5 Methyltetrahydropteroyltri L glutamate + L-homocysteine => L-methionine + Tetrahydropteroyltri L glutamate  (cytosol)
   Genes: 1328332.3.701_18.peg

24. S-adenosylhomocysteine nucleosidase reversible, EC 3.2.2.9
   S-Adenosyl-L-homocysteine + H2O <=> Adenine + S-Ribosyl-L-homocysteine  (cytosol)
   Genes: L096_RS0104140 and L096_RS0104140

25. S-ribosylhomocysteine cleavage enzyme, EC 4.4.1.21
   S-Ribosyl-L-homocysteine => 4,5-dihydroxy-2,3-pentanedione + L-homocysteine  (cytosol)
   Genes: L096_RS0117760 or WP_001130194.1

26. homoserine O-succinyltransferase, EC 2.3.1.46
   L-homoserine + Succinyl-CoA => CoA + O-Succinyl-L-homoserine  (cytosol)
   Genes: 1328332.3.572.peg

27. RE3009C
   Phosphoadenosine phosphosulfate + Reduced thioredoxin => 2 H+ + adenosine 3,5-bismonophosphate(4-) + Sulfite + Oxidized thioredoxin  (cytosol)
   Genes: (L096_RS0117100 and unknown gene) or WP_000534681.1

28. Serine acetyltransferase (EC 2.3.1.30)
   Acetyl-CoA + L-serine => O-Acetyl-L-serine + CoA  (cytosol)
   Genes: 1328332.3.2793_1.peg or 1328332.3.592_1.peg

29. L-Serine Ammonia-Lyase Ec:4.3.1.17
   L-serine => Ammonium + Pyruvate  (cytosol)
   Genes: WP_000622083.1 or ((L096_RS0107935 or L096_RS0112395 or L096_RS0115565 or L096_RS0116945) and (L096_RS0112395 or L096_RS0115565 or L096_RS0107935 or L096_RS0116945))

Genes: WP_023181395.1, L096_RS0103430, WP_001007166.1, L096_RS0104140, L096_RS0119425, WP_000130262.1, L096_RS0115965, 1328332.3.3915_5.peg, 1328332.3.3926_5.peg, 1328332.3.544_7.peg, WP_000612080.1, L096_RS0120095, WP_000090729.1, 1328332.3.572.peg, L096_RS0113915, L096_RS0116330, 1328332.3.1404.peg, L096_RS0111710, 1328332.3.580.peg, L096_RS0121790, 1328332.3.701_18.peg, L096_RS0117100, WP_000534681.1, L096_RS0117760, WP_001130194.1, 1328332.3.2793_1.peg, 1328332.3.592_1.peg, L096_RS0106945, WP_000197216.1, L096_RS0114255, WP_001237787.1, L096_RS0109240, L096_RS0105105, WP_000622083.1, L096_RS0107935, L096_RS0112395, L096_RS0115565, L096_RS0116945

Subsystem: Methionine and cysteine metabolism